One subsystem of KBase model GCF_000397205.1, a genome-scale metabolic model of Pseudomonas protegens CHA0: 105 reactions and 27 genes.
The model file names no subsystems; reactions are grouped by the subsystem or pathway that their identifiers have in BiGG, VMH, KEGG or MetaCyc, so a group may be only a fragment of its pathway.

- H2O + 1-Acyl-sn-glycero-3-phosphoethanolamine hexadec-9-enoyl ⇌ H+ + Glycerophosphoethanolamine + hexadecenoate in the cytosol. Lysophospholipase L1 (2-acylglycerophosphoethanolamine, n-C16:1) (periplasm) (EC 3.1.1.5), encoded by PFLCHA0_RS23335 and PFLCHA0_RS29280.
- H2O + 2-Acyl-sn-glycero-3-phosphoethanolamine dodecanoyl ⇌ H+ + Glycerophosphoethanolamine + ddca in the cytosol. Lysophospholipase L2 (2-acylglycerophosphoethanolamine, n-C12:0) (EC 3.1.1.5), encoded by PFLCHA0_RS23335 and PFLCHA0_RS29280.
- H2O + L-2-Lysophosphatidylethanolamine ⇌ H+ + Glycerophosphoethanolamine + octadecenoate in the cytosol. Lysophospholipase L1 (2-acylglycerophosphoethanolamine, n-C18:1) (periplasm) (EC 3.1.1.5), encoded by PFLCHA0_RS23335 and PFLCHA0_RS29280.
- H2O + 2-Acyl-sn-glycero-3-phosphoethanolamine (n-C16:0) ⇌ H+ + Palmitate + Glycerophosphoethanolamine in the cytosol. Lysophospholipase L2 (2-acylglycerophosphoethanolamine, n-C16:0) (EC 3.1.1.5), encoded by PFLCHA0_RS23335 and PFLCHA0_RS29280.
- H2O + 1-hexadecanoyl-sn-glycerol 3-phosphate ⇌ 2 H+ + Glycerol-3-phosphate + Palmitate in the cytosol. Lysophospholipase L1 (2-acylglycerophosphotidate, n-C16:0) (periplasm) (EC 3.1.1.5), encoded by PFLCHA0_RS23335 and PFLCHA0_RS29280.
- H2O + 2-dodecanoyl-sn-glycerol 3-phosphate ⇌ 2 H+ + Glycerol-3-phosphate + ddca in the cytosol. Lysophospholipase L2 (2-acylglycerophosphotidate, n-C12:0) (EC 3.1.1.5), encoded by PFLCHA0_RS23335 and PFLCHA0_RS29280.
- H2O + 1-dodecanoyl-sn-glycerol 3-phosphate ⇌ H+ + Glycerol-3-phosphate + ddca in the cytosol. Lysophospholipase L1 (2-acylglycerophosphotidate, n-C12:0) (periplasm) (EC 3.1.1.5), encoded by PFLCHA0_RS23335 and PFLCHA0_RS29280.
- H2O + 2-octadec-11-enoyl-sn-glycerol 3-phosphate ⇌ 2 H+ + Glycerol-3-phosphate + octadecenoate in the cytosol. Lysophospholipase L2 (2-acylglycerophosphotidate, n-C18:1) (EC 3.1.1.5), encoded by PFLCHA0_RS23335 and PFLCHA0_RS29280.
- H2O + 1-octadec-11-enoyl-sn-glycerol 3-phosphate ⇌ 2 H+ + Glycerol-3-phosphate + octadecenoate in the cytosol. Lysophospholipase L1 (2-acylglycerophosphotidate, n-C18:1) (periplasm) (EC 3.1.1.5), encoded by PFLCHA0_RS23335 and PFLCHA0_RS29280.
- NADP + Glycerol-3-phosphate ⇌ NADPH + H+ + Glycerone-phosphate in the cytosol. sn-Glycerol-3-phosphate:NADP+ 2-oxidoreductase (EC 1.1.1.94), encoded by PFLCHA0_RS08875.
- NAD + Glycerol-3-phosphate ⇌ NADH + H+ + Glycerone-phosphate in the cytosol. sn-Glycerol-3-phosphate:NAD+ 2-oxidoreductase (EC 1.1.1.8, 1.1.1.94), encoded by PFLCHA0_RS08875.
- FAD + H+ + Glycerol-3-phosphate ⇌ Glycerone-phosphate + FADH2 in the cytosol. sn-Glycerol-3-phosphate:(acceptor) 2-oxidoreductase (EC 1.1.5.3, 1.1.99.5), encoded by PFLCHA0_RS14140 and PFLCHA0_RS24210.
- H+ + Glycerol-3-phosphate + Octadecanoyl-ACP → ACP + 1-octadecanoyl-sn-glycerol 3-phosphate in the cytosol. glycerol-3-phosphate acyltransferase (C18:0) (EC 2.3.1.15), encoded by PFLCHA0_RS05895 or (PFLCHA0_RS09135 and PFLCHA0_RS27975).
- H2O + 1-octadecanoyl-sn-glycerol 3-phosphate ⇌ H+ + Glycerol-3-phosphate + ocdca in the cytosol. Lysophospholipase L1 (2-acylglycerophosphotidate, n-C18:0) (periplasm) (EC 3.1.1.5), encoded by PFLCHA0_RS23335 and PFLCHA0_RS29280.
- Glycerol-3-phosphate + CDP-1,2-dihexadecanoylglycerol ⇌ CMP + Phosphatidylglycerophosphate dihexadecanoyl in the cytosol. Phosphatidylglycerol synthase (n-C16:0) (EC 2.7.8.5), encoded by PFLCHA0_RS17955 and PFLCHA0_RS30690.
- H2O + Phosphatidylglycerophosphate dihexadecanoyl → Phosphate + H+ + Phosphatidylglycerol dihexadecanoyl in the cytosol. phosphatidylglycerol phosphate phosphatase (n-C16:0) (EC 3.1.3.27), encoded by PFLCHA0_RS27255.
- Glycerol-3-phosphate + CDP-1,2-dioctadec-11-enoylglycerol ⇌ CMP + Phosphatidylglycerophosphate dioctadec-11-enoyl in the cytosol. Phosphatidylglycerol synthase (n-C18:1) (EC 2.7.8.5), encoded by PFLCHA0_RS17955 and PFLCHA0_RS30690.
- H2O + Phosphatidylglycerophosphate dioctadec-11-enoyl → Phosphate + H+ + Phosphatidylglycerol dioctadec-11-enoyl in the cytosol. phosphatidylglycerol phosphate phosphatase (n-C18:1) (EC 3.1.3.27), encoded by PFLCHA0_RS27255.
- H2O + 2-octadecanoyl-sn-glycerol 3-phosphate ⇌ 2 H+ + Glycerol-3-phosphate + ocdca in the cytosol. Lysophospholipase L2 (2-acylglycerophosphotidate, n-C18:0) (EC 3.1.1.5), encoded by PFLCHA0_RS23335 and PFLCHA0_RS29280.
- H2O + 2-hexadec-9-enoyl-sn-glycerol 3-phosphate ⇌ 2 H+ + Glycerol-3-phosphate + hexadecenoate in the cytosol. Lysophospholipase L2 (2-acylglycerophosphotidate, n-C16:1) (EC 3.1.1.5), encoded by PFLCHA0_RS23335 and PFLCHA0_RS29280.
- Glycerol-3-phosphate + Dodecanoyl-ACP → ACP + 1-dodecanoyl-sn-glycerol 3-phosphate in the cytosol. glycerol-3-phosphate acyltransferase (C12:0) (EC 2.3.1.15), encoded by PFLCHA0_RS05895 or (PFLCHA0_RS09135 and PFLCHA0_RS27975).
- H+ + Dodecanoyl-ACP + 1-dodecanoyl-sn-glycerol 3-phosphate → ACP + 1,2-didodecanoyl-sn-glycerol 3-phosphate in the cytosol. 1-tetradecanoyl-sn-glycerol 3-phosphate O-acyltransferase (n-C12:0) (EC 2.3.1.51), encoded by PFLCHA0_RS00065 and PFLCHA0_RS09360 and PFLCHA0_RS06865 and PFLCHA0_RS30710.
- CTP + 1,2-didodecanoyl-sn-glycerol 3-phosphate ⇌ PPi + H+ + CDP-1,2-didodecanoylglycerol in the cytosol. CDP-diacylglycerol synthetase (n-C12:0) (EC 2.7.7.41), encoded by PFLCHA0_RS05995 and PFLCHA0_RS30715.
- L-Serine + CDP-1,2-didodecanoylglycerol → CMP + 2 H+ + phosphatidylserine didodecanoyl in the cytosol. Phosphatidylserine syntase (n-C12:0) (EC 2.7.8.8), encoded by PFLCHA0_RS26045 and PFLCHA0_RS16405.
- 2 H+ + phosphatidylserine didodecanoyl ⇌ CO2 + phosphatidylethanolamine didodecanoyl in the cytosol. Phosphatidylserine decarboxylase (n-C12:0) (EC 4.1.1.65), encoded by PFLCHA0_RS02795.
- Glycerol-3-phosphate + CDP-1,2-didodecanoylglycerol ⇌ CMP + Phosphatidylglycerophosphate didodecanoyl in the cytosol. Phosphatidylglycerol synthase (n-C12:0) (EC 2.7.8.5), encoded by PFLCHA0_RS17955 and PFLCHA0_RS30690.
- H2O + Phosphatidylglycerophosphate didodecanoyl → Phosphate + H+ + Phosphatidylglycerol didodecanoyl in the cytosol. phosphatidylglycerol phosphate phosphatase (n-C14:0) (EC 3.1.3.27), encoded by PFLCHA0_RS27255.
- ATP + 1,2-Diacyl-sn-glycerol didodecanoyl ⇌ ADP + 1,2-didodecanoyl-sn-glycerol 3-phosphate in the cytosol. diacylglycerol kinase (n-C12:0) (EC 2.7.1.107), encoded by PFLCHA0_RS06365.
- Glycerol-3-phosphate + CDP-1,2-dioctadecanoylglycerol ⇌ CMP + Phosphatidylglycerophosphate dioctadecanoyl in the cytosol. Phosphatidylglycerol synthase (n-C18:0) (EC 2.7.8.5), encoded by PFLCHA0_RS17955 and PFLCHA0_RS30690.
- H2O + Phosphatidylglycerophosphate dioctadecanoyl → Phosphate + H+ + Phosphatidylglycerol dioctadecanoyl in the cytosol. phosphatidylglycerol phosphate phosphatase (n-C18:0) (EC 3.1.3.27), encoded by PFLCHA0_RS27255.
- H2O + 2-hexadecanoyl-sn-glycerol 3-phosphate ⇌ 2 H+ + Glycerol-3-phosphate + Palmitate in the cytosol. Lysophospholipase L2 (2-acylglycerophosphotidate, n-C16:0) (EC 3.1.1.5), encoded by PFLCHA0_RS23335 and PFLCHA0_RS29280.
- Glycerol-3-phosphate + Myristoyl-ACP → ACP + 1-tetradecanoyl-sn-glycerol 3-phosphate in the cytosol. glycerol-3-phosphate acyltransferase (C14:0) (EC 2.3.1.15), encoded by PFLCHA0_RS05895 or (PFLCHA0_RS09135 and PFLCHA0_RS27975).
- H+ + Myristoyl-ACP + 1-tetradecanoyl-sn-glycerol 3-phosphate → ACP + 1,2-ditetradecanoyl-sn-glycerol 3-phosphate in the cytosol. 1-tetradecanoyl-sn-glycerol 3-phosphate O-acyltransferase (n-C14:0) (EC 2.3.1.51), encoded by PFLCHA0_RS00065 and PFLCHA0_RS09360 and PFLCHA0_RS06865 and PFLCHA0_RS30710.
- CTP + 1,2-ditetradecanoyl-sn-glycerol 3-phosphate ⇌ PPi + H+ + CDP-1,2-ditetradecanoylglycerol in the cytosol. CDP-diacylglycerol synthetase (n-C14:0) (EC 2.7.7.41), encoded by PFLCHA0_RS05995 and PFLCHA0_RS30715.
- L-Serine + CDP-1,2-ditetradecanoylglycerol → CMP + 2 H+ + phosphatidylserine ditetradecanoyl in the cytosol. Phosphatidylserine syntase (n-C14:0) (EC 2.7.8.8), encoded by PFLCHA0_RS26045 and PFLCHA0_RS16405.
- 2 H+ + phosphatidylserine ditetradecanoyl ⇌ CO2 + phosphatidylethanolamine ditetradecanoyl in the cytosol. Phosphatidylserine decarboxylase (n-C14:0) (EC 4.1.1.65), encoded by PFLCHA0_RS02795.
- Glycerol-3-phosphate + CDP-1,2-ditetradecanoylglycerol ⇌ CMP + Phosphatidylglycerophosphate ditetradecanoyl in the cytosol. Phosphatidylglycerol synthase (n-C14:0) (EC 2.7.8.5), encoded by PFLCHA0_RS17955 and PFLCHA0_RS30690.
- H2O + Phosphatidylglycerophosphate ditetradecanoyl → Phosphate + H+ + Phosphatidylglycerol ditetradecanoyl in the cytosol. phosphatidylglycerol phosphate phosphatase (n-C14:0) (EC 3.1.3.27), encoded by PFLCHA0_RS27255.
- ATP + 1,2-Diacyl-sn-glycerol ditetradecanoyl ⇌ ADP + 1,2-ditetradecanoyl-sn-glycerol 3-phosphate in the cytosol. diacylglycerol kinase (n-C14:0) (EC 2.7.1.107), encoded by PFLCHA0_RS06365.
- H2O + 1-tetradecanoyl-sn-glycerol 3-phosphate ⇌ H+ + Glycerol-3-phosphate + Myristic acid in the cytosol. Lysophospholipase L1 (2-acylglycerophosphotidate, n-C14:0) (periplasm) (EC 3.1.1.5), encoded by PFLCHA0_RS23335 and PFLCHA0_RS29280.
- 2 H+ + Glycerol-3-phosphate + Octadecenoyl-ACP → ACP + 1-octadec-11-enoyl-sn-glycerol 3-phosphate in the cytosol. glycerol-3-phosphate acyltransferase (C18:1) (EC 2.3.1.15), encoded by PFLCHA0_RS05895 or (PFLCHA0_RS09135 and PFLCHA0_RS27975).
- H+ + Octadecenoyl-ACP + 1-octadec-11-enoyl-sn-glycerol 3-phosphate → ACP + 1,2-dioctadec-11-enoyl-sn-glycerol 3-phosphate in the cytosol. 1-octadec-7-enoyl-sn-glycerol 3-phosphate O-acyltransferase (n-C18:1) (EC 2.3.1.51), encoded by PFLCHA0_RS00065 and PFLCHA0_RS09360 and PFLCHA0_RS06865 and PFLCHA0_RS30710.
- ATP + 1,2-Diacyl-sn-glycerol dioctadec-11-enoyl ⇌ ADP + 1,2-dioctadec-11-enoyl-sn-glycerol 3-phosphate in the cytosol. diacylglycerol kinase (n-C18:1) (EC 2.7.1.107), encoded by PFLCHA0_RS06365.
- CTP + 1,2-dioctadec-11-enoyl-sn-glycerol 3-phosphate ⇌ PPi + H+ + CDP-1,2-dioctadec-11-enoylglycerol in the cytosol. CDP-diacylglycerol synthetase (n-C18:1) (EC 2.7.7.41), encoded by PFLCHA0_RS05995 and PFLCHA0_RS30715.
- L-Serine + CDP-1,2-dioctadec-11-enoylglycerol → CMP + 2 H+ + phosphatidylserine dioctadec-11-enoyl in the cytosol. Phosphatidylserine syntase (n-C18:1) (EC 2.7.8.8), encoded by PFLCHA0_RS26045 and PFLCHA0_RS16405.
- 2 H+ + phosphatidylserine dioctadec-11-enoyl ⇌ CO2 + phosphatidylethanolamine dioctadec-11-enoyl in the cytosol. Phosphatidylserine decarboxylase (n-C18:1) (EC 4.1.1.65), encoded by PFLCHA0_RS02795.
- Glycerol-3-phosphate + CDP-1,2-ditetradec-7-enoylglycerol ⇌ CMP + Phosphatidylglycerophosphate ditetradec-7-enoyl in the cytosol. Phosphatidylglycerol synthase (n-C14:1) (EC 2.7.8.5), encoded by PFLCHA0_RS17955 and PFLCHA0_RS30690.
- H2O + Phosphatidylglycerophosphate ditetradec-7-enoyl → Phosphate + H+ + Phosphatidylglycerol ditetradec-7-enoyl in the cytosol. phosphatidylglycerol phosphate phosphatase (n-C14:1) (EC 3.1.3.27), encoded by PFLCHA0_RS27255.
- H2O + 2-tetradecanoyl-sn-glycerol 3-phosphate ⇌ 2 H+ + Glycerol-3-phosphate + Myristic acid in the cytosol. Lysophospholipase L2 (2-acylglycerophosphotidate, n-C14:0) (EC 3.1.1.5), encoded by PFLCHA0_RS23335 and PFLCHA0_RS29280.
- 2 H+ + Glycerol-3-phosphate + Tetradecenoyl-ACP → ACP + 1-tetradec-7-enoyl-sn-glycerol 3-phosphate in the cytosol. glycerol-3-phosphate acyltransferase (C14:1) (EC 2.3.1.15), encoded by PFLCHA0_RS05895 or (PFLCHA0_RS09135 and PFLCHA0_RS27975).
- H2O + 1-tetradec-7-enoyl-sn-glycerol 3-phosphate → 2 H+ + Glycerol-3-phosphate + tetradecenoate in the cytosol. Lysophospholipase L1 (2-acylglycerophosphotidate, n-C14:1) (periplasm) (EC 3.1.1.5), encoded by PFLCHA0_RS23335 and PFLCHA0_RS29280.
- 2 H+ + Glycerol-3-phosphate + Hexadecenoyl-ACP → ACP + 1-hexadec-9-enoyl-sn-glycerol 3-phosphate in the cytosol. glycerol-3-phosphate acyltransferase (C16:1) (EC 2.3.1.15), encoded by PFLCHA0_RS05895 or (PFLCHA0_RS09135 and PFLCHA0_RS27975).
- H+ + Hexadecenoyl-ACP + 1-hexadec-9-enoyl-sn-glycerol 3-phosphate → ACP + 1,2-dihexadec-9-enoyl-sn-glycerol 3-phosphate in the cytosol. 1-hexadec-7-enoyl-sn-glycerol 3-phosphate O-acyltransferase (n-C16:1) (EC 2.3.1.51), encoded by PFLCHA0_RS00065 and PFLCHA0_RS09360 and PFLCHA0_RS06865 and PFLCHA0_RS30710.
- CTP + 1,2-dihexadec-9-enoyl-sn-glycerol 3-phosphate ⇌ PPi + H+ + CDP-1,2-dihexadec-9-enoylglycerol in the cytosol. CDP-diacylglycerol synthetase (n-C16:1) (EC 2.7.7.41), encoded by PFLCHA0_RS05995 and PFLCHA0_RS30715.
- L-Serine + CDP-1,2-dihexadec-9-enoylglycerol → CMP + 2 H+ + phosphatidylserine dihexadec-9-enoyl in the cytosol. Phosphatidylserine syntase (n-C16:1) (EC 2.7.8.8), encoded by PFLCHA0_RS26045 and PFLCHA0_RS16405.
- 2 H+ + phosphatidylserine dihexadec-9-enoyl ⇌ CO2 + phosphatidylethanolamine dihexadec-9enoyl in the cytosol. Phosphatidylserine decarboxylase (n-C16:1) (EC 4.1.1.65), encoded by PFLCHA0_RS02795.
- Glycerol-3-phosphate + CDP-1,2-dihexadec-9-enoylglycerol ⇌ CMP + Phosphatidylglycerophosphate dihexadec-9-enoyl in the cytosol. Phosphatidylglycerol synthase (n-C16:1) (EC 2.7.8.5), encoded by PFLCHA0_RS17955 and PFLCHA0_RS30690.
- H2O + Phosphatidylglycerophosphate dihexadec-9-enoyl → Phosphate + H+ + Phosphatidylglycerol dihexadec-9-enoyl in the cytosol. phosphatidylglycerol phosphate phosphatase (n-C16:1) (EC 3.1.3.27), encoded by PFLCHA0_RS27255.
- ATP + 1,2-Diacyl-sn-glycerol dihexadec-9-enoyl ⇌ ADP + 1,2-dihexadec-9-enoyl-sn-glycerol 3-phosphate in the cytosol. diacylglycerol kinase (n-C16:1) (EC 2.7.1.107), encoded by PFLCHA0_RS06365.
- H2O + 1-hexadec-9-enoyl-sn-glycerol 3-phosphate ⇌ 2 H+ + Glycerol-3-phosphate + hexadecenoate in the cytosol. Lysophospholipase L1 (2-acylglycerophosphotidate, n-C16:1) (periplasm) (EC 3.1.1.5), encoded by PFLCHA0_RS23335 and PFLCHA0_RS29280.
- 2 H+ + Glycerol-3-phosphate + Palmitoyl-ACP → ACP + 1-hexadecanoyl-sn-glycerol 3-phosphate in the cytosol. glycerol-3-phosphate acyltransferase (C16:0) (EC 2.3.1.15), encoded by PFLCHA0_RS05895 or (PFLCHA0_RS09135 and PFLCHA0_RS27975).
- H+ + Palmitoyl-ACP + 1-hexadecanoyl-sn-glycerol 3-phosphate → ACP + 1,2-dihexadecanoyl-sn-glycerol 3-phosphate in the cytosol. 1-hexadecanoyl-sn-glycerol 3-phosphate O-acyltransferase (n-C16:0) (EC 2.3.1.51), encoded by PFLCHA0_RS00065 and PFLCHA0_RS09360 and PFLCHA0_RS06865 and PFLCHA0_RS30710.
- ATP + 1,2-Diacyl-sn-glycerol dihexadecanoyl ⇌ ADP + 1,2-dihexadecanoyl-sn-glycerol 3-phosphate in the cytosol. diacylglycerol kinase (n-C16:0) (EC 2.7.1.107), encoded by PFLCHA0_RS06365.
- CTP + 1,2-dihexadecanoyl-sn-glycerol 3-phosphate ⇌ PPi + H+ + CDP-1,2-dihexadecanoylglycerol in the cytosol. CDP-diacylglycerol synthetase (n-C16:0) (EC 2.7.7.41), encoded by PFLCHA0_RS05995 and PFLCHA0_RS30715.
- L-Serine + CDP-1,2-dihexadecanoylglycerol → CMP + 2 H+ + phosphatidylserine dihexadecanoyl in the cytosol. Phosphatidylserine syntase (n-C16:0) (EC 2.7.8.8), encoded by PFLCHA0_RS26045 and PFLCHA0_RS16405.
- 2 H+ + phosphatidylserine dihexadecanoyl ⇌ CO2 + phosphatidylethanolamine dihexadecanoyl in the cytosol. Phosphatidylserine decarboxylase (n-C16:0) (EC 4.1.1.65), encoded by PFLCHA0_RS02795.
- H2O + 1-Acyl-sn-glycero-3-phosphoglycerol hexadec-9-enoyl ⇌ H+ + Glycerophosphoglycerol + hexadecenoate in the cytosol. Lysophospholipase L1 (2-acylglycerophosphoglycerol, n-C16:1) (periplasm) (EC 3.1.1.5), encoded by PFLCHA0_RS23335 and PFLCHA0_RS29280.
- H2O + Glycerophosphoglycerol → H+ + Glycerol-3-phosphate + Glycerol in the cytosol. Glycerophosphodiester phosphodiesterase (Glycerophosphoglycerol) (EC 3.1.4.46), encoded by PFLCHA0_RS23040 and PFLCHA0_RS10090 and PFLCHA0_RS16585.
- H2O + 2-Acyl-sn-glycero-3-phosphoglycerol dodecanoyl ⇌ H+ + ddca + Glycerophosphoglycerol in the cytosol. Lysophospholipase L2 (2-acylglycerophosphoglycerol, n-C12:0) (EC 3.1.1.5), encoded by PFLCHA0_RS23335 and PFLCHA0_RS29280.
- H2O + 1-Acyl-sn-glycero-3-phosphoethanolamine dodecanoyl ⇌ H+ + Glycerophosphoethanolamine + ddca in the cytosol. Lysophospholipase L1 (2-acylglycerophosphoethanolamine, n-C12:0) (periplasm) (EC 3.1.1.5), encoded by PFLCHA0_RS23335 and PFLCHA0_RS29280.
- H2O + 2-Acyl-sn-glycero-3-phosphoethanolamine octadec-11-enoyl ⇌ H+ + Glycerophosphoethanolamine + octadecenoate in the cytosol. Lysophospholipase L2 (2-acylglycerophosphoethanolamine, n-C18:1) (EC 3.1.1.5), encoded by PFLCHA0_RS23335 and PFLCHA0_RS29280.
- H2O + 2-Acyl-sn-glycero-3-phosphoethanolamine tetradecanoyl ⇌ H+ + Glycerophosphoethanolamine + Myristic acid in the cytosol. Lysophospholipase L2 (2-acylglycerophosphoethanolamine, n-C14:0) (EC 3.1.1.5), encoded by PFLCHA0_RS23335 and PFLCHA0_RS29280.
- H2O + 2-Acyl-sn-glycero-3-phosphoethanolamine (n-C18:0) ⇌ H+ + Glycerophosphoethanolamine + ocdca in the cytosol. Lysophospholipase L2 (2-acylglycerophosphoethanolamine, n-C18:0) (EC 3.1.1.5), encoded by PFLCHA0_RS23335 and PFLCHA0_RS29280.
- H2O + 1-Acyl-sn-glycero-3-phosphoethanolamine tetradecanoyl ⇌ H+ + Glycerophosphoethanolamine + Myristic acid in the cytosol. Lysophospholipase L1 (2-acylglycerophosphoethanolamine, n-C14:0) (periplasm) (EC 3.1.1.5), encoded by PFLCHA0_RS23335 and PFLCHA0_RS29280.
- H2O + Glycerophosphoethanolamine → H+ + Glycerol-3-phosphate + Aminoethanol in the cytosol. sn-Glycero-3-phosphoethanolamine glycerophosphohydrolase (EC 3.1.4.2, 3.1.4.46), encoded by PFLCHA0_RS16585 and PFLCHA0_RS23040 and PFLCHA0_RS10090.
- Aminoethanol → NH3 + Acetaldehyde in the cytosol. ethanolamine ammonia-lyase (acetaldehyde-forming) (EC 4.3.1.7), encoded by (PFLCHA0_RS27120 and PFLCHA0_RS27125) or PFLCHA0_RS27130.
- H2O + 1-Acyl-sn-glycero-3-phosphoethanolamine hexadecanoyl ⇌ H+ + Palmitate + Glycerophosphoethanolamine in the cytosol. Lysophospholipase L1 (2-acylglycerophosphoethanolamine, n-C16:0) (periplasm) (EC 3.1.1.5), encoded by PFLCHA0_RS23335 and PFLCHA0_RS29280.
- H2O + 1-Acyl-sn-glycero-3-phosphoglycerol hexadecanoyl ⇌ H+ + Palmitate + Glycerophosphoglycerol in the cytosol. Lysophospholipase L1 (2-acylglycerophosphoglycerol, n-C16:0) (periplasm) (EC 3.1.1.5), encoded by PFLCHA0_RS23335 and PFLCHA0_RS29280.
- H2O + 2-Acyl-sn-glycero-3-phosphoglycerol hexadecanoyl ⇌ H+ + Palmitate + Glycerophosphoglycerol in the cytosol. Lysophospholipase L2 (2-acylglycerophosphoglycerol, n-C16:0) (EC 3.1.1.5), encoded by PFLCHA0_RS23335 and PFLCHA0_RS29280.
- H2O + 1-Acyl-sn-glycero-3-phosphoglycerol octadecanoyl ⇌ H+ + ocdca + Glycerophosphoglycerol in the cytosol. Lysophospholipase L1 (2-acylglycerophosphoglycerol, n-C18:0) (periplasm) (EC 3.1.1.5), encoded by PFLCHA0_RS23335 and PFLCHA0_RS29280.
- H2O + 2-Acyl-sn-glycero-3-phosphoglycerol octadecanoyl ⇌ H+ + ocdca + Glycerophosphoglycerol in the cytosol. Lysophospholipase L2 (2-acylglycerophosphoglycerol, n-C18:0) (EC 3.1.1.5), encoded by PFLCHA0_RS23335 and PFLCHA0_RS29280.
- H2O + 1-Acyl-sn-glycero-3-phosphoglycerol tetradec-7-enoyl ⇌ H+ + Glycerophosphoglycerol + tetradecenoate in the cytosol. Lysophospholipase L1 (2-acylglycerophosphoglycerol, n-C14:1) (periplasm) (EC 3.1.1.5), encoded by PFLCHA0_RS23335 and PFLCHA0_RS29280.
- H2O + 2-Acyl-sn-glycero-3-phosphoglycerol tetradecanoyl ⇌ H+ + Glycerophosphoglycerol + Myristic acid in the cytosol. Lysophospholipase L2 (2-acylglycerophosphoglycerol, n-C14:0) (EC 3.1.1.5), encoded by PFLCHA0_RS23335 and PFLCHA0_RS29280.
- H2O + 2-Acyl-sn-glycero-3-phosphoglycerol octadec-11-enoyl ⇌ H+ + Glycerophosphoglycerol + octadecenoate in the cytosol. Lysophospholipase L2 (2-acylglycerophosphoglycerol, n-C18:1) (EC 3.1.1.5), encoded by PFLCHA0_RS23335 and PFLCHA0_RS29280.
- H2O + 1-Acyl-sn-glycero-3-phosphoglycerol dodecanoyl ⇌ H+ + ddca + Glycerophosphoglycerol in the cytosol. Lysophospholipase L1 (2-acylglycerophosphoglycerol, n-C12:0) (periplasm) (EC 3.1.1.5), encoded by PFLCHA0_RS23335 and PFLCHA0_RS29280.
- H2O + 1-Acyl-sn-glycero-3-phosphoglycerol tetradecanoyl ⇌ H+ + Glycerophosphoglycerol + Myristic acid in the cytosol. Lysophospholipase L1 (2-acylglycerophosphoglycerol, n-C14:0) (periplasm) (EC 3.1.1.5), encoded by PFLCHA0_RS23335 and PFLCHA0_RS29280.
- H2O + 1-Acyl-sn-glycero-3-phosphoglycerol octadec-11-enoyl ⇌ H+ + Glycerophosphoglycerol + octadecenoate in the cytosol. Lysophospholipase L1 (2-acylglycerophosphoglycerol, n-C18:1) (periplasm) (EC 3.1.1.5), encoded by PFLCHA0_RS23335 and PFLCHA0_RS29280.
- H2O + 2-Acyl-sn-glycero-3-phosphoglycerol hexadec-9-enoyl ⇌ H+ + Glycerophosphoglycerol + hexadecenoate in the cytosol. Lysophospholipase L2 (2-acylglycerophosphoglycerol, n-C16:1) (EC 3.1.1.5), encoded by PFLCHA0_RS23335 and PFLCHA0_RS29280.
- H2O + 2-Acyl-sn-glycero-3-phosphoethanolamine hexadec-9-enoyl ⇌ H+ + Glycerophosphoethanolamine + hexadecenoate in the cytosol. Lysophospholipase L2 (2-acylglycerophosphoethanolamine, n-C16:1) (EC 3.1.1.5), encoded by PFLCHA0_RS23335 and PFLCHA0_RS29280.
- H2O + 1-Acyl-sn-glycero-3-phosphoethanolamine tetradec-7-enoyl ⇌ H+ + Glycerophosphoethanolamine + tetradecenoate in the cytosol. Lysophospholipase L1 (2-acylglycerophosphoethanolamine, n-C14:1) (periplasm) (EC 3.1.1.5), encoded by PFLCHA0_RS23335 and PFLCHA0_RS29280.
- H+ + Tetradecenoyl-ACP + 1-tetradec-7-enoyl-sn-glycerol 3-phosphate → ACP + 1,2-ditetradec-7-enoyl-sn-glycerol 3-phosphate in the cytosol. 1-tetradec-7-enoyl-sn-glycerol 3-phosphate O-acyltransferase (n-C14:1) (EC 2.3.1.51), encoded by PFLCHA0_RS00065 and PFLCHA0_RS09360 and PFLCHA0_RS06865 and PFLCHA0_RS30710.
- ATP + 1,2-Diacyl-sn-glycerol ditetradec-7-enoyl ⇌ ADP + 1,2-ditetradec-7-enoyl-sn-glycerol 3-phosphate in the cytosol. diacylglycerol kinase (n-C14:1) (EC 2.7.1.107), encoded by PFLCHA0_RS06365.
- CTP + 1,2-ditetradec-7-enoyl-sn-glycerol 3-phosphate ⇌ PPi + H+ + CDP-1,2-ditetradec-7-enoylglycerol in the cytosol. CDP-diacylglycerol synthetase (n-C14:1) (EC 2.7.7.41), encoded by PFLCHA0_RS05995 and PFLCHA0_RS30715.
- L-Serine + CDP-1,2-ditetradec-7-enoylglycerol → CMP + 2 H+ + phosphatidylserine ditetradec-7-enoyl in the cytosol. Phosphatidylserine syntase (n-C14:1) (EC 2.7.8.8), encoded by PFLCHA0_RS26045 and PFLCHA0_RS16405.
- 2 H+ + phosphatidylserine ditetradec-7-enoyl ⇌ CO2 + phosphatidylethanolamine ditetradec-7-enoyl in the cytosol. Phosphatidylserine decarboxylase (n-C14:1) (EC 4.1.1.65), encoded by PFLCHA0_RS02795.
- 2 H+ + Octadecanoyl-ACP + 1-octadecanoyl-sn-glycerol 3-phosphate → ACP + 1,2-dioctadecanoyl-sn-glycerol 3-phosphate in the cytosol. 1-octadecanoyl-sn-glycerol 3-phosphate O-acyltransferase (n-C18:0) (EC 2.3.1.51), encoded by PFLCHA0_RS00065 and PFLCHA0_RS09360 and PFLCHA0_RS06865 and PFLCHA0_RS30710.
- CTP + 1,2-dioctadecanoyl-sn-glycerol 3-phosphate ⇌ PPi + H+ + CDP-1,2-dioctadecanoylglycerol in the cytosol. CDP-diacylglycerol synthetase (n-C18:0) (EC 2.7.7.41), encoded by PFLCHA0_RS05995 and PFLCHA0_RS30715.
- L-Serine + CDP-1,2-dioctadecanoylglycerol → CMP + 2 H+ + phosphatidylserine dioctadecanoyl in the cytosol. Phosphatidylserine syntase (n-C18:0) (EC 2.7.8.8), encoded by PFLCHA0_RS26045 and PFLCHA0_RS16405.
- 2 H+ + phosphatidylserine dioctadecanoyl ⇌ CO2 + phosphatidylethanolamine dioctadecanoyl in the cytosol. Phosphatidylserine decarboxylase (n-C18:0) (EC 4.1.1.65), encoded by PFLCHA0_RS02795.
- ATP + 1,2-Diacyl-sn-glycerol dioctadecanoyl ⇌ ADP + 1,2-dioctadecanoyl-sn-glycerol 3-phosphate in the cytosol. diacylglycerol kinase (n-C18:0) (EC 2.7.1.107), encoded by PFLCHA0_RS06365.
- H2O + Glycerophosphocholine → H+ + Glycerol-3-phosphate + Choline in the cytosol. sn-Glycero-3-phosphocholine glycerophosphohydrolase (EC 3.1.4.2, 3.1.4.46), encoded by PFLCHA0_RS16585 and PFLCHA0_RS23040 and PFLCHA0_RS10090.
- H2O + 2-Acyl-sn-glycero-3-phosphoglycerol tetradec-7-enoyl → H+ + Glycerophosphoglycerol + tetradecenoate in the cytosol. Lysophospholipase L2 (2-acylglycerophosphoglycerol, n-C14:1) (EC 3.1.1.5), encoded by PFLCHA0_RS23335 and PFLCHA0_RS29280.
- H2O + 2-Acyl-sn-glycero-3-phosphoethanolamine tetradec-7-enoyl → H+ + Glycerophosphoethanolamine + tetradecenoate in the cytosol. Lysophospholipase L2 (2-acylglycerophosphoethanolamine, n-C14:1) (EC 3.1.1.5), encoded by PFLCHA0_RS23335 and PFLCHA0_RS29280.
- H2O + H+ + L-2-Lysophosphatidylethanolamine → Glycerophosphoethanolamine + ocdca in the cytosol. Lysophospholipase L1 (2-acylglycerophosphoethanolamine, n-C18:0) (periplasm) (EC 3.1.1.5), encoded by PFLCHA0_RS23335 and PFLCHA0_RS29280.
- H2O + 2-tetradec-7-enoyl-sn-glycerol 3-phosphate → 2 H+ + Glycerol-3-phosphate + tetradecenoate in the cytosol. Lysophospholipase L2 (2-acylglycerophosphotidate, n-C14:1) (EC 3.1.1.5), encoded by PFLCHA0_RS23335 and PFLCHA0_RS29280.

Genes: PFLCHA0_RS23335, PFLCHA0_RS29280, PFLCHA0_RS00065, PFLCHA0_RS09360, PFLCHA0_RS06865, PFLCHA0_RS30710, PFLCHA0_RS27120, PFLCHA0_RS27125, PFLCHA0_RS27130, PFLCHA0_RS06365, PFLCHA0_RS05995, PFLCHA0_RS30715, PFLCHA0_RS26045, PFLCHA0_RS16405, PFLCHA0_RS23040, PFLCHA0_RS10090, PFLCHA0_RS16585, PFLCHA0_RS02795, PFLCHA0_RS27255, PFLCHA0_RS08875, PFLCHA0_RS05895, PFLCHA0_RS09135, PFLCHA0_RS27975, PFLCHA0_RS17955, PFLCHA0_RS30690, PFLCHA0_RS14140, PFLCHA0_RS24210

Subsystem: Glycerophospholipid metabolism